Phenylalanine metabolism in Escherichia coli P0302308 13
Subsystem of AGORA2 Escherichia coli P0302308 13, a genome-scale metabolic model of Escherichia coli P0302308 13, version 2.01. It holds 27 reactions and 28 genes.

reaction | equation | compartment | EC | gene rule | PMID
3HCINNMH: 3-hydroxycinnamate hydroxylase | 3-hydroxycinnamic acid + H+ + NADH + O2 → 2,3-dihydroxicinnamic acid + H2O + NAD+ | cytosol | 1.14.13.- | ECP030230813_RS04220 | -
3HPPPNH: 3-(3-hydroxy-phenyl)propionate hydroxylase | 3-(3-hydroxy-phenyl)propionate + H+ + NADH + O2 → 3-(2,3-Dihydroxyphenyl)propanoate + H2O + NAD+ | cytosol | 1.14.13.- | ECP030230813_RS04220 | -
CINNDO: Cinnamate dioxygenase | trans-Cinnamate + H+ + NADH + O2 → cis-3-(3-carboxyethenyl)-3,5-cyclohexadiene-1,2-diol + NAD+ | cytosol | 1.14.12.19, 1.14.12.- | ECP030230813_RS15525 or ECP030230813_RS15530 | -
DHCIND: 2,3-dihydroxycinnamate dehydrogenase | cis-3-(3-carboxyethenyl)-3,5-cyclohexadiene-1,2-diol + NAD+ → 2,3-dihydroxicinnamic acid + H+ + NADH | cytosol | 1.3.1.87 | ECP030230813_RS15540 | -
DDPA: 3-deoxy-D-arabino-heptulosonate 7-phosphate synthetase | D-Erythrose 4-phosphate + H2O + Phosphoenolpyruvate → 2-Dehydro-3-deoxy-D-arabino-heptonate 7-phosphate + phosphate | cytosol | 4.1.2.15 | unknown gene and (ECP030230813_RS06215 or ECP030230813_RS11365 or ECP030230813_RS15860) and unknown gene | -
DHQS: 3-dehydroquinate synthase | 2-Dehydro-3-deoxy-D-arabino-heptonate 7-phosphate → 3-Dehydroquinate + phosphate | cytosol | 4.2.3.4 | ECP030230813_RS20340 | -
DHQTi: 3-dehydroquinate dehydratase, irreversible | 3-Dehydroquinate → 3-Dehydroshikimate + H2O | cytosol | 4.2.1.10 | ECP030230813_RS11300 | -
SHK3Dr: shikimate dehydrogenase | 3-Dehydroshikimate + H+ + NADPH ⇌ NADP+ + Shikimate | cytosol | 1.1.1.25 | ECP030230813_RS19950 or ECP030230813_RS11295 | -
SHKK: shikimate kinase | ATP + Shikimate → ADP + H+ + Shikimate 5-phosphate | cytosol | 2.7.1.71 | 1116161.3.3906_1.peg or 1116161.3.816_3.peg | -
PSCVT: 3-phosphoshikimate 1-carboxyvinyltransferase | Phosphoenolpyruvate + Shikimate 5-phosphate ⇌ 5-O-(1-Carboxyvinyl)-3-phosphoshikimate + phosphate | cytosol | 2.5.1.19 | 1116161.3.1355_6.peg | -
CHORS: chorismate synthase | 5-O-(1-Carboxyvinyl)-3-phosphoshikimate → chorismate + phosphate | cytosol | 4.2.3.5 | 1116161.3.2806_9.peg | -
CHORM: chorismate mutase | chorismate → Prephenate | cytosol | 5.4.99.5 | 1116161.3.3032_10_13.peg or 1116161.3.3033_10_23.peg | -
LARGNAT: L-arogenate:2-oxoglutarate aminotransferase | L-Arogenate + Oxaloacetate ⇌ L-aspartate + Prephenate | cytosol | 2.6.1.57 | 1116161.3.1399_21.peg or 1116161.3.2498_20.peg or 1116161.3.4613_16.peg | -
PPNDH: prephenate dehydratase | H+ + Prephenate → CO2 + H2O + keto-phenylpyruvate | cytosol | 4.2.1.51 | 1116161.3.3032_10_13.peg | -
PHETA1: Phenylalanine Transaminase | 2-Oxoglutarate + L-phenylalanine ⇌ L-glutamate + keto-phenylpyruvate | cytosol | 2.6.1.1, 2.6.1.42, 2.6.1.5, 2.6.1.57, 2.6.1.58, 2.6.1.9 | 1116161.3.1399_21.peg or 1116161.3.2498_20.peg or 1116161.3.4613_16.peg | -
PPOR: Phenylpyruvate:Oxygen Oxidoreductase (Hydroxylating, Decarboxylating) | O2 + keto-phenylpyruvate → 2-Hydroxyphenylacetate + CO2 | cytosol | 1.13.11.27 | ECP030230813_RS24855 | -
HKNDDH: 2-hydroxy-6-ketonona-2,4-dienedioic acid hydrolase | H2O + 2-Hydroxy-6-oxonona-2,4-diene-1,9-dioate → H+ + 2-Oxopent-4-enoate + Succinate | cytosol | 3.7.1.- | ECP030230813_RS04230 | -
OP4ENH: 2-oxopent-4-enoate hydratase | H2O + 2-Oxopent-4-enoate → 4-Hydroxy-2-oxopentanoate | cytosol | 4.2.1.80 | ECP030230813_RS04235 | -
HOPNTAL: 4-hydroxy-2-oxopentanoate aldolase | 4-Hydroxy-2-oxopentanoate → Acetaldehyde + Pyruvate | cytosol | 4.1.3.39 | ECP030230813_RS04245 | -
HKNTDH: 2-hydroxy-6-ketononotrienedioate hydrolase | H2O + 2-hydroxy-6-ketononatrienedioate → Fumarate + H+ + 2-Oxopent-4-enoate | cytosol | 3.7.1.14 | ECP030230813_RS04230 | -
MELTOX: Melilotate 3-monooxygenase | H+ + Melilotate + NADH + O2 → 3-(2,3-Dihydroxyphenyl)propanoate + H2O + NAD+ | cytosol | 1.14.13.4 | ECP030230813_RS04220 | -
PPPNDO: Phenylpropanoate Dioxygenase | H+ + NADH + O2 + Phenylpropanoate → cis-3-(3-carboxyethyl)-3,5-cyclohexadiene-1,2-diol + NAD+ | cytosol | 1.14.12.19 | ECP030230813_RS15525 or ECP030230813_RS15530 or (ECP030230813_RS15545 and ECP030230813_RS15535) | -
DHPPD: 2,3-dihydroxyphenylpropionate dehydrogenase | cis-3-(3-carboxyethyl)-3,5-cyclohexadiene-1,2-diol + NAD+ → 3-(2,3-Dihydroxyphenyl)propanoate + H+ + NADH | cytosol | 1.3.1.87 | ECP030230813_RS15540 | -
r0545: Phenylacetaldehyde:NAD+ Oxidoreductase Phenylalanine Metabolism Styrene Degradation | H2O + NAD+ + phenylacetaldehyde → 2 H+ + NADH + phenylacetate | cytosol | 1.2.1.5 | ECP030230813_RS09840 | -
PACCOAL: Phenylacetate Coenzyme A Ligase | ATP + CoA + phenylacetate → AMP + phenylacetyl-CoA(4-) + Diphosphate | cytosol | 6.2.1.30 | ECP030230813_RS09905 | -
PHACOAO: predicted multicomponent oxygenase/reductase subunit for phenylacetic acid degradation | H2O + O2 + phenylacetyl-CoA(4-) → cis-dihydrodiol derivative of phenylacetyl-CoA | cytosol | 1.14.13.149 | - | -
KACOAT2: Beta-ketoadipyl-CoA thiolase | CoA + cis-dihydrodiol derivative of phenylacetyl-CoA + H2O → Acetyl-CoA + 3-hydroxyadipyl-CoA | cytosol | 2.3.1.16 | - | -